One subsystem of Thermoanaerobacter_sp._X514_SEED_model (yw595/SEED), a genome-scale metabolic model of Thermoanaerobacter sp. X514: 3 reactions and 1 gene.

1. D-Glycerate:NADP+ 2-oxidoreductase, EC 1.1.1.26
   NAD + Glycerate ⇌ NADH + H+ + Hydroxypyruvate  (cytosol)
   Genes: peg.1053

2. D-Glycerate:NADP+ 2-oxidoreductase, EC 1.1.1.79
   NADP + Glycerate ⇌ NADPH + H+ + Hydroxypyruvate  (cytosol)
   Genes: peg.1053

3. Glycolate:NAD+ oxidoreductase, EC 1.1.1.26
   NAD + Glycolate ⇌ NADH + Glyoxalate + H+  (cytosol)
   Genes: peg.1053

Subsystem: Glycolate, glyoxylate interconversions